# Metabolic pathways - Epilithonimonas zeae (part 2 of 6)
KEGG pathway eze01100
Organism: Epilithonimonas zeae (Prokaryotes > Bacteria > Bacteroidota > Epilithonimonas)
Projected from a reference pathway through KEGG orthologs, so not all of it need apply to this organism.

Heme biosynthesis, plants and bacteria, glutamate => heme (module M00121, complete in this genome)
(10) Protoporphyrin <=> Heme. Protoporphyrin + Fe2+ <=> Heme + 2 H+ (R00310, EC 4.98.1.1). Catalysed by protoporphyrin/coproporphyrin ferrochelatase: hemH (KI430_14555).

Deoxyribonucleotide biosynthesis, ADP/GDP/CDP/UDP => dATP/dGTP/dCTP/dUTP (module M00053, complete in this genome)
(1) ADP <=> dADP. dADP + Thioredoxin disulfide + H2O <=> Thioredoxin + ADP (R02017, EC 1.17.4.1). Catalysed by ribonucleoside-diphosphate reductase alpha chain: KI430_10465; ribonucleoside-diphosphate reductase beta chain: KI430_10475.
(2) dADP <=> dATP. ATP + dADP <=> ADP + dATP (R01137, EC 2.7.4.6). Catalysed by nucleoside-diphosphate kinase: KI430_06610.
(3) New starting compound: GDP <=> dGDP. dGDP + Thioredoxin disulfide + H2O <=> GDP + Thioredoxin (R02019, EC 1.17.4.1). Catalysed by ribonucleoside-diphosphate reductase alpha chain: KI430_10465; ribonucleoside-diphosphate reductase beta chain: KI430_10475.
(4) dGDP <=> dGTP. ATP + dGDP <=> ADP + dGTP (R01857, EC 2.7.4.6). Catalysed by nucleoside-diphosphate kinase: KI430_06610.
(5) New starting compound: CDP <=> dCDP. dCDP + Thioredoxin disulfide + H2O <=> Thioredoxin + CDP (R02024, EC 1.17.4.1). Catalysed by ribonucleoside-diphosphate reductase alpha chain: KI430_10465; ribonucleoside-diphosphate reductase beta chain: KI430_10475.
(6) dCDP <=> dCTP. ATP + dCDP <=> ADP + dCTP (R02326, EC 2.7.4.6). Catalysed by nucleoside-diphosphate kinase: KI430_06610.
(7) New starting compound: UDP <=> dUDP. dUDP + Thioredoxin disulfide + H2O <=> Thioredoxin + UDP (R02018, EC 1.17.4.1). Catalysed by ribonucleoside-diphosphate reductase alpha chain: KI430_10465; ribonucleoside-diphosphate reductase beta chain: KI430_10475.
(8) dUDP <=> dUTP. ATP + dUDP <=> ADP + dUTP (R02331, EC 2.7.4.6). Catalysed by nucleoside-diphosphate kinase: KI430_06610.

Gluconeogenesis, oxaloacetate => fructose-6P (module M00003, complete in this genome)
(1) Oxaloacetate <=> Phosphoenolpyruvate. ATP + Oxaloacetate <=> ADP + Phosphoenolpyruvate + CO2 (R00341, EC 4.1.1.49). Catalysed by phosphoenolpyruvate carboxykinase (ATP): pckA (KI430_11885).
(2) Phosphoenolpyruvate <=> 2-Phospho-D-glycerate. Reaction R00658 (eno), as in step 9 of module M00001.
(3) 2-Phospho-D-glycerate <=> 3-Phospho-D-glycerate. Reaction R01518 (gpmI), as in step 8 of module M00001.
(4) 3-Phospho-D-glycerate <=> 3-Phospho-D-glyceroyl phosphate. Reaction R01512 (KI430_12935), as in step 7 of module M00001.
(5) 3-Phospho-D-glyceroyl phosphate <=> D-Glyceraldehyde 3-phosphate. Reaction R01061 (gap), as in step 6 of module M00001.
(6) D-Glyceraldehyde 3-phosphate <=> Glycerone phosphate. Reaction R01015 (tpiA), as in step 5 of module M00001.
(7) Glycerone phosphate + D-Glyceraldehyde 3-phosphate <=> D-Fructose 1,6-bisphosphate. Reaction R01068 (fbaA), as in step 4 of module M00001.
(8) D-Fructose 1,6-bisphosphate <=> D-Fructose 6-phosphate. D-Fructose 1,6-bisphosphate + H2O <=> D-Fructose 6-phosphate + Orthophosphate (R00762, EC 3.1.3.11). Catalysed by fructose-1,6-bisphosphatase I: fbp (KI430_17485).

Tryptophan biosynthesis, chorismate => tryptophan (module M00023, complete in this genome)
(1) Chorismate <=> Anthranilate. Chorismate + Ammonia <=> Anthranilate + Pyruvate + H2O (R00985, EC 4.1.3.27). Catalysed by anthranilate synthase component I: KI430_04055; anthranilate synthase component II: KI430_04060. Alternatively: Chorismate + L-Glutamine <=> Anthranilate + Pyruvate + L-Glutamate (R00986, EC 4.1.3.27). Catalysed by anthranilate synthase component I: KI430_04055; anthranilate synthase component II: KI430_04060.
(2) Anthranilate <=> N-(5-Phospho-D-ribosyl)anthranilate. N-(5-Phospho-D-ribosyl)anthranilate + Diphosphate <=> Anthranilate + 5-Phospho-alpha-D-ribose 1-diphosphate (R01073, EC 2.4.2.18). Catalysed by anthranilate phosphoribosyltransferase: trpD (KI430_04065).
(3) N-(5-Phospho-D-ribosyl)anthranilate <=> 1-(2-Carboxyphenylamino)-1-deoxy-D-ribulose 5-phosphate (R03509, EC 5.3.1.24). Catalysed by phosphoribosylanthranilate isomerase: KI430_04085.
(4) 1-(2-Carboxyphenylamino)-1-deoxy-D-ribulose 5-phosphate <=> Indoleglycerol phosphate. 1-(2-Carboxyphenylamino)-1-deoxy-D-ribulose 5-phosphate <=> Indoleglycerol phosphate + CO2 + H2O (R03508, EC 4.1.1.48). Catalysed by indole-3-glycerol phosphate synthase: trpC (KI430_04075).
(5) Indoleglycerol phosphate <=> L-Tryptophan. L-Serine + Indoleglycerol phosphate <=> L-Tryptophan + D-Glyceraldehyde 3-phosphate + H2O (R02722, EC 4.2.1.20). Catalysed by tryptophan synthase alpha chain: KI430_04105; tryptophan synthase beta chain: trpB (KI430_04100).

Threonine biosynthesis, aspartate => homoserine => threonine (module M00018, complete in this genome)
(1) L-Aspartate <=> 4-Phospho-L-aspartate. ATP + L-Aspartate <=> ADP + 4-Phospho-L-aspartate (R00480, EC 2.7.2.4). Catalysed by aspartate kinase: KI430_17490; bifunctional aspartokinase / homoserine dehydrogenase 1: thrA (KI430_00840), KI430_11715.
(2) 4-Phospho-L-aspartate <=> L-Aspartate 4-semialdehyde. L-Aspartate 4-semialdehyde + Orthophosphate + NADP+ <=> 4-Phospho-L-aspartate + NADPH + H+ (R02291, EC 1.2.1.11). Catalysed by aspartate-semialdehyde dehydrogenase: KI430_13645.
(3) L-Aspartate 4-semialdehyde <=> L-Homoserine. L-Homoserine + NAD+ <=> L-Aspartate 4-semialdehyde + NADH + H+ (R01773, EC 1.1.1.3). Catalysed by bifunctional aspartokinase / homoserine dehydrogenase 1: thrA, KI430_11715. Alternatively: L-Homoserine + NADP+ <=> L-Aspartate 4-semialdehyde + NADPH + H+ (R01775, EC 1.1.1.3). Catalysed by bifunctional aspartokinase / homoserine dehydrogenase 1: thrA, KI430_11715.
(4) L-Homoserine <=> O-Phospho-L-homoserine. ATP + L-Homoserine <=> ADP + O-Phospho-L-homoserine (R01771, EC 2.7.1.39). Catalysed by homoserine kinase: KI430_00845.
(5) O-Phospho-L-homoserine <=> L-Threonine. O-Phospho-L-homoserine + H2O <=> L-Threonine + Orthophosphate (R01466, EC 4.2.3.1). Catalysed by threonine synthase: thrC (KI430_00850).

Lycopene biosynthesis, geranylgeranyl-PP => lycopene (module M00097, complete in this genome)
(1) Geranylgeranyl diphosphate <=> Prephytoene diphosphate. 2 Geranylgeranyl diphosphate <=> Diphosphate + Prephytoene diphosphate (R02065, EC 2.5.1.32). Catalysed by 15-cis-phytoene synthase: KI430_02995.
(2) Prephytoene diphosphate <=> 15-cis-Phytoene. Prephytoene diphosphate <=> Diphosphate + 15-cis-Phytoene (R04218, EC 2.5.1.32). Catalysed by 15-cis-phytoene synthase: KI430_02995.
(3) 15-cis-Phytoene <=> 15,9'-dicis-Phytofluene. Reaction R09653. No gene is listed for this step.
(4) 15,9'-dicis-Phytofluene <=> 9,15,9'-tricis-zeta-Carotene. Reaction R09654. No gene is listed for this step.
(5) 9,15,9'-tricis-zeta-Carotene <=> 9,9'-dicis-zeta-Carotene. Reaction R09655. No gene is listed for this step.
(6) 9,9'-dicis-zeta-Carotene <=> 7,9,9'-tricis-Neurosporene. Reaction R09656. No gene is listed for this step.
(7) 7,9,9'-tricis-Neurosporene <=> 7,9,7',9'-tetracis-Lycopene. Reaction R09658. No gene is listed for this step.
(8) 7,9,7',9'-tetracis-Lycopene <=> Lycopene. Reaction R07512. No gene is listed for this step.
(9) From the product of step 2: 15-cis-Phytoene <=> all-trans-Phytofluene. 15-cis-Phytoene + Acceptor <=> all-trans-Phytofluene + Reduced acceptor (R09692, EC 1.3.99.28, 1.3.99.29, 1.3.99.31). Catalysed by phytoene desaturase: crtI (KI430_03000).
(10) all-trans-Phytofluene <=> all-trans-zeta-Carotene. all-trans-Phytofluene + Acceptor <=> all-trans-zeta-Carotene + Reduced acceptor (R04787, EC 1.3.99.28, 1.3.99.29, 1.3.99.31). Catalysed by phytoene desaturase: crtI.
(11) all-trans-zeta-Carotene <=> all-trans-Neurosporene. all-trans-zeta-Carotene + Reduced acceptor + Oxygen <=> all-trans-Neurosporene + 2 H2O + Acceptor (R04798, EC 1.3.99.26, 1.3.99.28, 1.3.99.31). Catalysed by phytoene desaturase: crtI.
(12) all-trans-Neurosporene <=> Lycopene. all-trans-Neurosporene + Reduced acceptor + Oxygen <=> Lycopene + Acceptor + 2 H2O (R04800, EC 1.3.99.26, 1.3.99.31). Catalysed by phytoene desaturase: crtI.

Guanine ribonucleotide biosynthesis, IMP => GDP,GTP (module M00050, complete in this genome)
(1) IMP <=> Xanthosine 5'-phosphate. IMP + NAD+ + H2O <=> Xanthosine 5'-phosphate + NADH + H+ (R01130, EC 1.1.1.205). Catalysed by IMP dehydrogenase: guaB (KI430_14595).
(2) Xanthosine 5'-phosphate <=> GMP. ATP + Xanthosine 5'-phosphate + Ammonia <=> AMP + Diphosphate + GMP (R01230, EC 6.3.5.2). Catalysed by GMP synthase (glutamine-hydrolysing): guaA (KI430_07470). Alternatively: ATP + Xanthosine 5'-phosphate + L-Glutamine + H2O <=> AMP + Diphosphate + GMP + L-Glutamate (R01231, EC 6.3.5.2). Catalysed by GMP synthase (glutamine-hydrolysing): guaA.
(3) GMP <=> GDP. ATP + GMP <=> ADP + GDP (R00332, EC 2.7.4.8). Catalysed by guanylate kinase: gmk (KI430_10105).
(4) GDP <=> GTP. ATP + GDP <=> ADP + GTP (R00330, EC 2.7.4.6). Catalysed by nucleoside-diphosphate kinase: KI430_06610.

Pyrimidine ribonucleotide biosynthesis, UMP => UDP/UTP,CDP/CTP (module M00052, complete in this genome)
(1) UMP <=> UDP. ATP + UMP <=> ADP + UDP (R00158, EC 2.7.4.22). Catalysed by uridylate kinase: pyrH (KI430_01540).
(2) UDP <=> UTP. ATP + UDP <=> ADP + UTP (R00156, EC 2.7.4.6). Catalysed by nucleoside-diphosphate kinase: KI430_06610.
(3) UTP <=> CTP. ATP + UTP + Ammonia <=> ADP + Orthophosphate + CTP (R00571, EC 6.3.4.2). Catalysed by CTP synthase: KI430_08920. Alternatively: ATP + UTP + L-Glutamine + H2O <=> ADP + Orthophosphate + CTP + L-Glutamate (R00573, EC 6.3.4.2). Catalysed by CTP synthase: KI430_08920.
(4) CTP <=> CDP. ATP + CDP <=> ADP + CTP (R00570, EC 2.7.4.6). Catalysed by nucleoside-diphosphate kinase: KI430_06610.

NAD biosynthesis, aspartate => quinolinate => NAD (module M00115, complete in this genome)
(1) L-Aspartate <=> Iminoaspartate. L-Aspartate + Oxygen <=> Iminoaspartate + Hydrogen peroxide (R00481, EC 1.4.3.16). Catalysed by L-aspartate oxidase: nadB (KI430_13675).
(2) Iminoaspartate <=> Quinolinate. Quinolinate + 2 H2O + Orthophosphate <=> Iminoaspartate + Glycerone phosphate (R04292, EC 2.5.1.72). Catalysed by quinolinate synthase: nadA (KI430_10100).
(3) Quinolinate <=> Nicotinate D-ribonucleotide. Nicotinate D-ribonucleotide + Diphosphate + CO2 <=> Quinolinate + 5-Phospho-alpha-D-ribose 1-diphosphate (R03348, EC 2.4.2.19). Catalysed by nicotinate-nucleotide pyrophosphorylase (carboxylating): nadC (KI430_13665).
(4) Nicotinate D-ribonucleotide <=> Deamino-NAD+. ATP + Nicotinate D-ribonucleotide <=> Diphosphate + Deamino-NAD+ (R03005, EC 2.7.7.18). Catalysed by nicotinate-nucleotide adenylyltransferase: KI430_11580.
(5) Deamino-NAD+ <=> NAD+. ATP + Deamino-NAD+ + Ammonia <=> AMP + Diphosphate + NAD+ (R00189, EC 6.3.1.5). Catalysed by NAD+ synthase: nadE (KI430_06920).

Pantothenate biosynthesis, valine/L-aspartate => pantothenate (module M00119, complete in this genome)
(1) L-Valine <=> 3-Methyl-2-oxobutanoic acid. Reaction R01214 (KI430_03785, ilvE), as in step 5 of module M00019.
(2) 3-Methyl-2-oxobutanoic acid <=> 2-Dehydropantoate. 5,10-Methylenetetrahydrofolate + 3-Methyl-2-oxobutanoic acid + H2O <=> Tetrahydrofolate + 2-Dehydropantoate (R01226, EC 2.1.2.11). Catalysed by 3-methyl-2-oxobutanoate hydroxymethyltransferase: panB (KI430_10910).
(3) 2-Dehydropantoate <=> (R)-Pantoate. (R)-Pantoate + NADP+ <=> 2-Dehydropantoate + NADPH + H+ (R02472, EC 1.1.1.169). Catalysed by 2-dehydropantoate 2-reductase: KI430_05570.
(4) New starting compound: L-Aspartate <=> beta-Alanine. L-Aspartate <=> beta-Alanine + CO2 (R00489, EC 4.1.1.11). Catalysed by aspartate 1-decarboxylase: KI430_15765.
(5) (R)-Pantoate + beta-Alanine <=> Pantothenate. ATP + (R)-Pantoate + beta-Alanine <=> AMP + Diphosphate + Pantothenate (R02473, EC 6.3.2.1). Catalysed by pantoate--beta-alanine ligase: panC (KI430_16500).

Coenzyme A biosynthesis, pantothenate => CoA (module M00120, complete in this genome)
(1) Pantothenate <=> D-4'-Phosphopantothenate. ATP + Pantothenate <=> ADP + D-4'-Phosphopantothenate (R03018, EC 2.7.1.33). Catalysed by type III pantothenate kinase: KI430_13975.
(2) D-4'-Phosphopantothenate <=> (R)-4'-Phosphopantothenoyl-L-cysteine. CTP + D-4'-Phosphopantothenate + L-Cysteine <=> CMP + Diphosphate + (R)-4'-Phosphopantothenoyl-L-cysteine (R04231, EC 6.3.2.5). Catalysed by phosphopantothenoylcysteine decarboxylase / phosphopantothenate---cysteine ligase: coaBC (KI430_13895).
(3) (R)-4'-Phosphopantothenoyl-L-cysteine <=> Pantetheine 4'-phosphate. (R)-4'-Phosphopantothenoyl-L-cysteine <=> Pantetheine 4'-phosphate + CO2 (R03269, EC 4.1.1.36). Catalysed by phosphopantothenoylcysteine decarboxylase / phosphopantothenate---cysteine ligase: coaBC.
(4) Pantetheine 4'-phosphate <=> Dephospho-CoA. ATP + Pantetheine 4'-phosphate <=> Diphosphate + Dephospho-CoA (R03035, EC 2.7.7.3). Catalysed by pantetheine-phosphate adenylyltransferase: coaD (KI430_17525).
(5) Dephospho-CoA <=> CoA. ATP + Dephospho-CoA <=> ADP + CoA (R00130, EC 2.7.1.24). Catalysed by dephospho-CoA kinase: coaE (KI430_09685).

Galacturonate degradation, bacteria, galacturonate => pyruvate + glyceraldehyde-3P (module M00631, complete in this genome)
(1) D-Galacturonate <=> D-Tagaturonate (R01983, EC 5.3.1.12). Catalysed by glucuronate isomerase: uxaC (KI430_00150), uxaC (KI430_01245).
(2) D-Tagaturonate <=> D-Altronate. D-Altronate + NAD+ <=> D-Tagaturonate + NADH + H+ (R02555, EC 1.1.1.58). Catalysed by tagaturonate reductase: KI430_01215.
(3) D-Altronate <=> 2-Dehydro-3-deoxy-D-gluconate. D-Altronate <=> 2-Dehydro-3-deoxy-D-gluconate + H2O (R01540, EC 4.2.1.7). Catalysed by altronate hydrolase: KI430_01210.
(4) 2-Dehydro-3-deoxy-D-gluconate <=> 2-Dehydro-3-deoxy-6-phospho-D-gluconate. ATP + 2-Dehydro-3-deoxy-D-gluconate <=> ADP + 2-Dehydro-3-deoxy-6-phospho-D-gluconate (R01541, EC 2.7.1.45). Catalysed by 2-dehydro-3-deoxygluconokinase: KI430_00155, KI430_01235.
(5) 2-Dehydro-3-deoxy-6-phospho-D-gluconate <=> Pyruvate + D-Glyceraldehyde 3-phosphate. 2-Dehydro-3-deoxy-6-phospho-D-gluconate <=> D-Glyceraldehyde 3-phosphate + Pyruvate (R05605, EC 4.1.2.14). Catalysed by 2-dehydro-3-deoxyphosphogluconate aldolase / (4S)-4-hydroxy-2-oxoglutarate aldolase: KI430_00160, KI430_01225.

Adenine ribonucleotide biosynthesis, IMP => ADP,ATP (module M00049, complete in this genome)
(1) IMP <=> N6-(1,2-Dicarboxyethyl)-AMP. GTP + IMP + L-Aspartate <=> GDP + Orthophosphate + N6-(1,2-Dicarboxyethyl)-AMP (R01135, EC 6.3.4.4). Catalysed by adenylosuccinate synthase: KI430_09720.
(2) N6-(1,2-Dicarboxyethyl)-AMP <=> AMP. N6-(1,2-Dicarboxyethyl)-AMP <=> Fumarate + AMP (R01083, EC 4.3.2.2). Catalysed by adenylosuccinate lyase: KI430_03360.
(3) AMP <=> ADP. ATP + AMP <=> 2 ADP (R00127, EC 2.7.4.3). Catalysed by adenylate kinase: KI430_08400.
(4) ADP <=> ATP. ATP + NDP <=> ADP + Nucleoside triphosphate (R00331, EC 2.7.4.6). Catalysed by nucleoside-diphosphate kinase: KI430_06610.

CMP-KDO biosynthesis, ribulose-5P => CMP-KDO (module M00063, complete in this genome)
(1) D-Ribulose 5-phosphate <=> D-Arabinose 5-phosphate. D-Arabinose 5-phosphate <=> D-Ribulose 5-phosphate (R01530, EC 5.3.1.13). Catalysed by arabinose-5-phosphate isomerase: KI430_03825.
(2) D-Arabinose 5-phosphate <=> 3-Deoxy-D-manno-octulosonate 8-phosphate. 3-Deoxy-D-manno-octulosonate 8-phosphate + Orthophosphate <=> Phosphoenolpyruvate + D-Arabinose 5-phosphate + H2O (R03254, EC 2.5.1.55). Catalysed by 2-dehydro-3-deoxyphosphooctonate aldolase (KDO 8-P synthase): kdsA (KI430_08030).
(3) 3-Deoxy-D-manno-octulosonate 8-phosphate <=> 3-Deoxy-D-manno-octulosonate. 3-Deoxy-D-manno-octulosonate 8-phosphate + H2O <=> 3-Deoxy-D-manno-octulosonate + Orthophosphate (R03350, EC 3.1.3.45). Catalysed by 3-deoxy-D-manno-octulosonate 8-phosphate phosphatase (KDO 8-P phosphatase): KI430_12355.
(4) 3-Deoxy-D-manno-octulosonate <=> CMP-3-deoxy-D-manno-octulosonate. CTP + 3-Deoxy-D-manno-octulosonate <=> Diphosphate + CMP-3-deoxy-D-manno-octulosonate (R03351, EC 2.7.7.38). Catalysed by 3-deoxy-manno-octulosonate cytidylyltransferase (CMP-KDO synthetase): kdsB (KI430_04740).

Histidine degradation, histidine => N-formiminoglutamate => glutamate (module M00045, complete in this genome)
(1) L-Histidine <=> Urocanate. L-Histidine <=> Urocanate + Ammonia (R01168, EC 4.3.1.3). Catalysed by histidine ammonia-lyase: hutH (KI430_10240), KI430_11450.
(2) Urocanate <=> 4-Imidazolone-5-propanoate. 4-Imidazolone-5-propanoate <=> Urocanate + H2O (R02914, EC 4.2.1.49). Catalysed by urocanate hydratase: KI430_06745.
(3) 4-Imidazolone-5-propanoate <=> N-Formimino-L-glutamate. 4-Imidazolone-5-propanoate + H2O <=> N-Formimino-L-glutamate (R02288, EC 3.5.2.7). Catalysed by imidazolonepropionase: hutI (KI430_11690).
(4) N-Formimino-L-glutamate <=> N-Formyl-L-glutamate. Reaction R02286. No gene is listed for this step.
(5) N-Formyl-L-glutamate <=> L-Glutamate. Reaction R00525. No gene is listed for this step.
Alternative to steps 4-5: N-Formimino-L-glutamate <=> L-Glutamate. N-Formimino-L-glutamate + H2O <=> L-Glutamate + Formamide (R02285, EC 3.5.3.8). Catalysed by formiminoglutamase: hutG (KI430_11685).

Glycine cleavage system (module M00621, complete in this genome)
(1) Glycine + Lipoylprotein <=> [Protein]-S8-aminomethyldihydrolipoyllysine + CO2 (R03425, EC 1.4.4.2). Catalysed by glycine cleavage system P protein (glycine dehydrogenase): gcvP (KI430_05415).
(2) [Protein]-S8-aminomethyldihydrolipoyllysine + Tetrahydrofolate <=> Dihydrolipoylprotein + 5,10-Methylenetetrahydrofolate + Ammonia (R04125, EC 2.1.2.10). Catalysed by glycine cleavage system T protein (aminomethyltransferase): gcvT (KI430_06100).
(3) Dihydrolipoylprotein <=> Lipoylprotein. Dihydrolipoylprotein + NAD+ <=> Lipoylprotein + NADH + H+ (R03815, EC 1.8.1.4). Catalysed by dihydrolipoyl dehydrogenase: lpdA.
(4) From the substrate of step 2: Glycine + Tetrahydrofolate <=> Ammonia + 5,10-Methylenetetrahydrofolate. Glycine + Tetrahydrofolate + NAD+ <=> 5,10-Methylenetetrahydrofolate + Ammonia + CO2 + NADH + H+ (R01221, EC 1.4.1.27). Catalysed by glycine cleavage system P protein (glycine dehydrogenase): gcvP; dihydrolipoyl dehydrogenase: lpdA; glycine cleavage system T protein (aminomethyltransferase): gcvT; glycine cleavage system H protein: gcvH (KI430_09985).

Galactose degradation, Leloir pathway, galactose => alpha-D-glucose-1P (module M00632, complete in this genome)
(1) D-Galactose <=> alpha-D-Galactose (R10619, EC 5.1.3.3). Catalysed by aldose 1-epimerase: KI430_00260.
(2) alpha-D-Galactose <=> alpha-D-Galactose 1-phosphate. ATP + alpha-D-Galactose <=> ADP + alpha-D-Galactose 1-phosphate (R01092, EC 2.7.1.6). Catalysed by galactokinase: galK (KI430_00330).
(3) alpha-D-Galactose 1-phosphate + UDP-glucose <=> UDP-alpha-D-galactose + D-Glucose 1-phosphate. UDP-glucose + alpha-D-Galactose 1-phosphate <=> D-Glucose 1-phosphate + UDP-alpha-D-galactose (R00955, EC 2.7.7.12). Catalysed by UDPglucose--hexose-1-phosphate uridylyltransferase: KI430_00335.
(4) UDP-alpha-D-galactose <=> UDP-glucose. UDP-glucose <=> UDP-alpha-D-galactose (R00291, EC 5.1.3.2). Catalysed by UDP-glucose 4-epimerase: galE (KI430_05505).

Leucine biosynthesis, 2-oxoisovalerate => 2-oxoisocaproate (module M00432, complete in this genome)
(1) 3-Methyl-2-oxobutanoic acid + Acetyl-CoA <=> alpha-Isopropylmalate. alpha-Isopropylmalate + CoA <=> Acetyl-CoA + 3-Methyl-2-oxobutanoic acid + H2O (R01213, EC 2.3.3.13). Catalysed by 2-isopropylmalate synthase: KI430_09150.
(2) alpha-Isopropylmalate => (2R,3S)-3-Isopropylmalate. alpha-Isopropylmalate <=> 2-Isopropylmaleate + H2O (R03968, EC 4.2.1.33). Catalysed by 3-isopropylmalate/(R)-2-methylmalate dehydratase large subunit: leuC (KI430_09145); 3-isopropylmalate/(R)-2-methylmalate dehydratase small subunit: leuD (KI430_09140). Then: (2R,3S)-3-Isopropylmalate <=> 2-Isopropylmaleate + H2O (R04001, EC 4.2.1.33). Catalysed by 3-isopropylmalate/(R)-2-methylmalate dehydratase large subunit: leuC; 3-isopropylmalate/(R)-2-methylmalate dehydratase small subunit: leuD.
(3) (2R,3S)-3-Isopropylmalate <=> 4-Methyl-2-oxopentanoate. (2R,3S)-3-Isopropylmalate + NAD+ <=> (2S)-2-Isopropyl-3-oxosuccinate + NADH + H+ (R04426, EC 1.1.1.85). Catalysed by 3-isopropylmalate dehydrogenase: leuB (KI430_09135). Then: 4-Methyl-2-oxopentanoate + CO2 <=> (2S)-2-Isopropyl-3-oxosuccinate (R01652). Non-enzymatic.

Fatty acid biosynthesis, initiation (module M00082, complete in this genome)
(1) Acetyl-CoA <=> Malonyl-CoA. ATP + Acetyl-CoA + HCO3- <=> ADP + Orthophosphate + Malonyl-CoA (R00742, EC 6.4.1.2). Catalysed by acetyl-CoA carboxylase, biotin carboxylase subunit: accC (KI430_15155); acetyl-CoA carboxylase carboxyl transferase subunit alpha: KI430_15110; acetyl-CoA carboxylase carboxyl transferase subunit beta: accD (KI430_13405); acetyl-CoA carboxylase biotin carboxyl carrier protein: accB (KI430_15160).
(2) Malonyl-CoA <=> Malonyl-[acyl-carrier protein]. Malonyl-CoA + Acyl-carrier protein <=> CoA + Malonyl-[acyl-carrier protein] (R01626, EC 2.3.1.39). Catalysed by [acyl-carrier-protein] S-malonyltransferase: fabD (KI430_11895).
(3) From the substrate of step 1: Acetyl-CoA <=> Acetyl-[acyl-carrier protein]. Reaction R01624. No gene is listed for this step.
(4) Acetyl-[acyl-carrier protein] + Malonyl-[acyl-carrier protein] <=> Acetoacetyl-[acp]. Reaction R04355 (KI430_11440, fabF, KI430_11380), as in step 1 of module M00083.
Alternative to steps 3-4: Acetyl-CoA + Malonyl-[acyl-carrier protein] <=> Acetoacetyl-[acp]. Acetyl-CoA + Malonyl-[acyl-carrier protein] <=> Acetoacetyl-[acp] + CoA + CO2 (R10707, EC 2.3.1.180). Catalysed by 3-oxoacyl-[acyl-carrier-protein] synthase III: KI430_08170, KI430_08520, KI430_11310, KI430_12100, KI430_12115, KI430_16995.

dTDP-L-Rha biosynthesis, Glc-1P => dTDP-L-Rha (module M00793, complete in this genome)
(1) D-Glucose 1-phosphate <=> dTDP-glucose. dTTP + D-Glucose 1-phosphate <=> Diphosphate + dTDP-glucose (R02328, EC 2.7.7.24). Catalysed by glucose-1-phosphate thymidylyltransferase: rfbA (KI430_11955), KI430_15805.
(2) dTDP-glucose <=> dTDP-4-oxo-6-deoxy-D-glucose. dTDP-glucose <=> dTDP-4-oxo-6-deoxy-D-glucose + H2O (R06513, EC 4.2.1.46). Catalysed by dTDP-glucose 4,6-dehydratase: rfbB (KI430_11950).
(3) dTDP-4-oxo-6-deoxy-D-glucose <=> dTDP-4-dehydro-beta-L-rhamnose (R06514, EC 5.1.3.13). Catalysed by dTDP-4-dehydrorhamnose 3,5-epimerase: rfbC (KI430_17440).
(4) dTDP-4-dehydro-beta-L-rhamnose <=> dTDP-L-rhamnose. dTDP-L-rhamnose + NADP+ <=> dTDP-4-dehydro-beta-L-rhamnose + NADPH + H+ (R02777, EC 1.1.1.133). Catalysed by dTDP-4-dehydrorhamnose reductase: rfbD (KI430_11195).

Lipoic acid biosynthesis, plants and bacteria, octanoyl-ACP => dihydrolipoyl-E2/H (module M00881, complete in this genome)
(1) Octanoyl-[acp] <=> [Lipoyl-carrier protein E2]-N6-octanoyl-L-lysine. Octanoyl-[acp] + Lipoyl-carrier protein E2 <=> [Lipoyl-carrier protein E2]-N6-octanoyl-L-lysine + Acyl-carrier protein (R12427, EC 2.3.1.181). Catalysed by lipoyl(octanoyl) transferase: lipB (KI430_04215).
(2) [Lipoyl-carrier protein E2]-N6-octanoyl-L-lysine <=> Enzyme N6-(dihydrolipoyl)lysine. [Lipoyl-carrier protein E2]-N6-octanoyl-L-lysine + [Fe-S] cluster scaffold protein carrying a [4Fe-4S]2+ cluster + 2 S-Adenosyl-L-methionine + 2 Reduced [2Fe-2S] ferredoxin + 8 H+ <=> Enzyme N6-(dihydrolipoyl)lysine + [Fe-S] cluster scaffold protein + 2 Hydrogen sulfide + 4 Fe2+ + 2 L-Methionine + 2 5'-Deoxyadenosine + 2 Oxidized [2Fe-2S] ferredoxin (R12423, EC 2.8.1.8). Catalysed by lipoyl synthase: lipA (KI430_16295).
(3) From the substrate of step 1: Octanoyl-[acp] <=> [Glycine cleavage system H]-N6-octanoyl-L-lysine. Octanoyl-[acp] + Glycine cleavage system H <=> [Glycine cleavage system H]-N6-octanoyl-L-lysine + Acyl-carrier protein (R12428, EC 2.3.1.181). Catalysed by lipoyl(octanoyl) transferase: lipB.
(4) [Glycine cleavage system H]-N6-octanoyl-L-lysine <=> Dihydrolipoylprotein. [Glycine cleavage system H]-N6-octanoyl-L-lysine + [Fe-S] cluster scaffold protein carrying a [4Fe-4S]2+ cluster + 2 S-Adenosyl-L-methionine + 2 Reduced [2Fe-2S] ferredoxin + 8 H+ <=> Dihydrolipoylprotein + [Fe-S] cluster scaffold protein + 2 Hydrogen sulfide + 4 Fe2+ + 2 L-Methionine + 2 5'-Deoxyadenosine + 2 Oxidized [2Fe-2S] ferredoxin (R12424, EC 2.8.1.8). Catalysed by lipoyl synthase: lipA.

Proline metabolism (module M00972, complete in this genome)
(1) L-Ornithine <=> L-Glutamate 5-semialdehyde. L-Ornithine + 2-Oxoglutarate <=> L-Glutamate 5-semialdehyde + L-Glutamate (R00667, EC 2.6.1.13). Catalysed by ornithine--oxo-acid transaminase: rocD (KI430_15150).
(2) L-Glutamate 5-semialdehyde <=> (S)-1-Pyrroline-5-carboxylate. L-Glutamate 5-semialdehyde <=> (S)-1-Pyrroline-5-carboxylate + H2O (R03314). Non-enzymatic.
(3) (S)-1-Pyrroline-5-carboxylate <=> L-Proline. L-Proline + NAD+ <=> (S)-1-Pyrroline-5-carboxylate + NADH + H+ (R01248, EC 1.5.1.2). Catalysed by pyrroline-5-carboxylate reductase: KI430_17205. Alternatively: L-Proline + NADP+ <=> (S)-1-Pyrroline-5-carboxylate + NADPH + H+ (R01251, EC 1.5.1.2). Catalysed by pyrroline-5-carboxylate reductase: KI430_17205.
(4) L-Proline <=> (S)-1-Pyrroline-5-carboxylate. L-Proline + Quinone <=> (S)-1-Pyrroline-5-carboxylate + Hydroquinone (R01253, EC 1.5.5.2). Catalysed by proline dehydrogenase: KI430_04445.

Thiamine salvage pathway, HMP/HET => TMP (module M00899, complete in this genome)
(1) 5-(2-Hydroxyethyl)-4-methylthiazole <=> 4-Methyl-5-(2-phosphooxyethyl)thiazole. ATP + 5-(2-Hydroxyethyl)-4-methylthiazole <=> ADP + 4-Methyl-5-(2-phosphooxyethyl)thiazole (R04448, EC 2.7.1.50). Catalysed by hydroxyethylthiazole kinase: thiM (KI430_05095).
(2) New starting compound: 4-Amino-5-hydroxymethyl-2-methylpyrimidine <=> 4-Amino-2-methyl-5-(phosphooxymethyl)pyrimidine. ATP + 4-Amino-5-hydroxymethyl-2-methylpyrimidine <=> ADP + 4-Amino-2-methyl-5-(phosphooxymethyl)pyrimidine (R03471, EC 2.7.1.49). Catalysed by hydroxymethylpyrimidine/phosphomethylpyrimidine kinase: thiD (KI430_05105).
(3) 4-Amino-2-methyl-5-(phosphooxymethyl)pyrimidine <=> 4-Amino-5-hydroxymethyl-2-methylpyrimidine diphosphate. ATP + 4-Amino-2-methyl-5-(phosphooxymethyl)pyrimidine <=> ADP + 4-Amino-5-hydroxymethyl-2-methylpyrimidine diphosphate (R04509, EC 2.7.4.7). Catalysed by hydroxymethylpyrimidine/phosphomethylpyrimidine kinase: thiD.
(4) 4-Amino-5-hydroxymethyl-2-methylpyrimidine diphosphate + 4-Methyl-5-(2-phosphooxyethyl)thiazole <=> Thiamin monophosphate. 4-Amino-5-hydroxymethyl-2-methylpyrimidine diphosphate + 4-Methyl-5-(2-phosphooxyethyl)thiazole <=> Diphosphate + Thiamin monophosphate (R03223, EC 2.5.1.3). Catalysed by thiamine-phosphate pyrophosphorylase: thiE (KI430_05100).

UDP-GalNAcA biosynthesis, UDP-GlcNAc => UDP-GalNAcA (module M01036, complete in this genome)
(1) UDP-N-acetyl-alpha-D-glucosamine <=> UDP-N-acetyl-2-amino-2-deoxy-D-glucuronate. UDP-N-acetyl-alpha-D-glucosamine + 2 NAD+ + H2O <=> UDP-N-acetyl-2-amino-2-deoxy-D-glucuronate + 2 NADH + 2 H+ (R00421, EC 1.1.1.136). Catalysed by UDP-N-acetyl-D-glucosamine/UDP-N-acetyl-D-galactosamine dehydrogenase: KI430_12055.
(2) UDP-N-acetyl-2-amino-2-deoxy-D-glucuronate <=> UDP-N-acetyl-D-galactosaminuronic acid (R08706, EC 5.1.3.45). Catalysed by UDP-N-acetylglucosamine/UDP-N-acetyl-alpha-D-glucosaminouronate 4-epimerase: KI430_12050.
(3) From the substrate of step 1: UDP-N-acetyl-alpha-D-glucosamine <=> UDP-N-acetyl-D-galactosamine (R00418, EC 5.1.3.7). Catalysed by UDP-N-acetylglucosamine/UDP-N-acetyl-alpha-D-glucosaminouronate 4-epimerase: KI430_12050.
(4) UDP-N-acetyl-D-galactosamine <=> UDP-N-acetyl-D-galactosaminuronic acid. UDP-N-acetyl-D-galactosamine + 2 NAD+ + H2O <=> UDP-N-acetyl-D-galactosaminuronic acid + 2 NADH + 2 H+ (R06894, EC 1.1.1.-). Catalysed by UDP-N-acetyl-D-glucosamine/UDP-N-acetyl-D-galactosamine dehydrogenase: KI430_12055.

C10-C20 isoprenoid biosynthesis, bacteria (module M00364, complete in this genome)
(1) Dimethylallyl diphosphate + Isopentenyl diphosphate <=> Geranyl diphosphate. Dimethylallyl diphosphate + Isopentenyl diphosphate <=> Diphosphate + Geranyl diphosphate (R01658, EC 2.5.1.1). Catalysed by geranylgeranyl diphosphate synthase, type II: KI430_08440.
(2) Geranyl diphosphate + Isopentenyl diphosphate <=> trans,trans-Farnesyl diphosphate. Geranyl diphosphate + Isopentenyl diphosphate <=> Diphosphate + trans,trans-Farnesyl diphosphate (R02003, EC 2.5.1.10). Catalysed by geranylgeranyl diphosphate synthase, type II: KI430_08440.
(3) trans,trans-Farnesyl diphosphate + Isopentenyl diphosphate <=> Geranylgeranyl diphosphate. trans,trans-Farnesyl diphosphate + Isopentenyl diphosphate <=> Diphosphate + Geranylgeranyl diphosphate (R02061, EC 2.5.1.29). Catalysed by geranylgeranyl diphosphate synthase, type II: KI430_08440.

Phosphatidylethanolamine (PE) biosynthesis, PA => PS => PE (module M00093, complete in this genome)
(1) Phosphatidate <=> CDP-diacylglycerol. CTP + Phosphatidate <=> Diphosphate + CDP-diacylglycerol (R01799, EC 2.7.7.41). Catalysed by phosphatidate cytidylyltransferase: KI430_12460.
(2) CDP-diacylglycerol <=> Phosphatidylserine. CDP-diacylglycerol + L-Serine <=> CMP + Phosphatidylserine (R01800, EC 2.7.8.8). Catalysed by CDP-diacylglycerol---serine O-phosphatidyltransferase: KI430_16635.
(3) Phosphatidylserine <=> Phosphatidylethanolamine. Phosphatidylserine <=> Phosphatidylethanolamine + CO2 (R02055, EC 4.1.1.65). Catalysed by phosphatidylserine decarboxylase: KI430_12455.

Glycogen biosynthesis, glucose-1P => glycogen/starch (module M00854, complete in this genome)
(1) D-Glucose 1-phosphate <=> UDP-glucose. Reaction R00289. No gene is listed for this step.
(2) UDP-glucose <=> Amylose. Reaction R00292. No gene is listed for this step.
(3) From the substrate of step 1: D-Glucose 1-phosphate <=> ADP-glucose. ATP + D-Glucose 1-phosphate <=> Diphosphate + ADP-glucose (R00948, EC 2.7.7.27). Catalysed by glucose-1-phosphate adenylyltransferase: KI430_05960.
(4) ADP-glucose <=> Amylose. ADP-glucose + Amylose <=> ADP + Amylose (R02421, EC 2.4.1.21). Catalysed by starch synthase: KI430_05965, KI430_16505.
(5) Amylose <=> Starch (R02110, EC 2.4.1.18). Catalysed by 1,4-alpha-glucan branching enzyme: glgB (KI430_05970).

GDP-Man biosynthesis, Fru-6P => GDP-Man (module M01000, complete in this genome)
(1) D-Fructose 6-phosphate <=> D-Mannose 6-phosphate. D-Mannose 6-phosphate <=> D-Fructose 6-phosphate (R00772, EC 5.3.1.8). Catalysed by mannose-6-phosphate isomerase: KI430_15120.
(2) D-Mannose 6-phosphate <=> D-Mannose 1-phosphate (R01818, EC 5.4.2.8). Catalysed by phosphomannomutase: glmM (KI430_14430).
(3) D-Mannose 1-phosphate <=> GDP-mannose. GTP + D-Mannose 1-phosphate <=> Diphosphate + GDP-mannose (R00885, EC 2.7.7.13). Catalysed by mannose-1-phosphate guanylyltransferase: KI430_13480.

Cysteine biosynthesis, homocysteine + serine => cysteine (module M00338, complete in this genome)
(1) L-Serine + L-Homocysteine <=> L-Cystathionine. L-Serine + L-Homocysteine <=> L-Cystathionine + H2O (R01290, EC 4.2.1.22). Catalysed by cystathionine beta-synthase: KI430_08045, KI430_17600.
(2) L-Cystathionine <=> L-Cysteine. L-Cystathionine + H2O <=> L-Cysteine + Ammonia + 2-Oxobutanoate (R01001, EC 4.4.1.1). Catalysed by cystathionine gamma-lyase: KI430_06900.

GDP-L-Fuc biosynthesis, GDP-Man => GDP-L-Fuc (module M01016, complete in this genome)
(1) GDP-mannose <=> GDP-4-dehydro-6-deoxy-D-mannose. GDP-mannose <=> GDP-4-dehydro-6-deoxy-D-mannose + H2O (R00888, EC 4.2.1.47). Catalysed by GDPmannose 4,6-dehydratase: gmd (KI430_11985).
(2) GDP-4-dehydro-6-deoxy-D-mannose <=> GDP-L-fucose. GDP-L-fucose + NADP+ <=> GDP-4-dehydro-6-deoxy-D-mannose + NADPH + H+ (R05692, EC 1.1.1.271). Catalysed by GDP-L-fucose synthase: KI430_11980.

UDP-GlcA/GalA biosynthesis, UDP-Glc => UDP-GlcA => UDP-GalA (module M00999, complete in this genome)
(1) UDP-glucose <=> UDP-glucuronate. UDP-glucose + H2O + 2 NAD+ <=> UDP-glucuronate + 2 NADH + 2 H+ (R00286, EC 1.1.1.22). Catalysed by UDPglucose 6-dehydrogenase: KI430_11945.
(2) UDP-glucuronate <=> UDP-D-galacturonate (R01385, EC 5.1.3.6). Catalysed by UDP-glucuronate 4-epimerase: KI430_12275.

Tetrahydrofolate biosynthesis, GTP => THF (module M00126, partly present)
(1) GTP <=> Formamidopyrimidine nucleoside triphosphate. GTP + H2O <=> Formamidopyrimidine nucleoside triphosphate (R00428, EC 3.5.4.16). Catalysed by GTP cyclohydrolase IA: folE (KI430_09340).
(2) Formamidopyrimidine nucleoside triphosphate <=> 2,5-Diaminopyrimidine nucleoside triphosphate. Formamidopyrimidine nucleoside triphosphate + H2O <=> 2,5-Diaminopyrimidine nucleoside triphosphate + Formate (R05046, EC 3.5.4.16). Catalysed by GTP cyclohydrolase IA: folE.
(3) 2,5-Diaminopyrimidine nucleoside triphosphate <=> 2,5-Diamino-6-(5'-triphosphoryl-3',4'-trihydroxy-2'-oxopentyl)-amino-4-oxopyrimidine (R05048, EC 3.5.4.16). Catalysed by GTP cyclohydrolase IA: folE.
